Transport reactions in Homo sapiens (part 6 of 20)
Subsystem of Generic genome-scale metabolic model of Homo sapiens (saracardoso/Metabolic_Models), a genome-scale metabolic model of Homo sapiens. It holds 4035 reactions and 586 genes.

805. HMR_5903
   arginine [cytosol] + isoleucine [extracellular] + Na+ [extracellular] -> arginine [extracellular] + isoleucine [cytosol] + Na+ [cytosol]
   Genes: SLC7A6
   Evidence: PMID 14770309, 14770310
   MetaNetX MNXR105899

806. HMR_8629
   arginine [extracellular] + Na+ [extracellular] -> arginine [cytosol] + Na+ [cytosol]
   Genes: SLC6A14
   MetaNetX MNXR95955

807. HMR_6299
   arginine [cytosol] + lysine [mitochondria] + H+ [inner mitochondria] -> arginine [mitochondria] + H+ [mitochondria] + lysine [cytosol]
   Genes: SLC25A2
   Evidence: PMID 14598172
   MetaNetX MNXR106275

808. HMR_6300
   arginine [mitochondria] + lysine [cytosol] + H+ [inner mitochondria] -> arginine [cytosol] + H+ [mitochondria] + lysine [mitochondria]
   Genes: SLC25A2
   Evidence: PMID 14598172
   MetaNetX MNXR106279

809. HMR_6308
   arginine [cytosol] + ornithine [mitochondria] + H+ [inner mitochondria] -> arginine [mitochondria] + H+ [mitochondria] + ornithine [cytosol]
   Genes: SLC25A15 or SLC25A2
   Evidence: PMID 14598172
   MetaNetX MNXR106283

810. HMR_6307
   arginine [mitochondria] + ornithine [cytosol] + H+ [inner mitochondria] -> arginine [cytosol] + H+ [mitochondria] + ornithine [mitochondria]
   Genes: SLC25A15 or SLC25A2
   Evidence: PMID 14598172
   MetaNetX MNXR106280

811. HMR_6310
   arginine [cytosol] + histidine [mitochondria] + H+ [inner mitochondria] -> arginine [mitochondria] + H+ [mitochondria] + histidine [cytosol]
   Genes: SLC25A2
   Evidence: PMID 14598172
   MetaNetX MNXR106286

812. HMR_6309
   arginine [mitochondria] + H+ [cytosol] + histidine [cytosol] -> arginine [cytosol] + H+ [mitochondria] + histidine [mitochondria]
   Genes: SLC25A2
   Evidence: PMID 14598172
   MetaNetX MNXR100651

813. HMR_6312
   arginine [cytosol] + citrulline [mitochondria] + H+ [inner mitochondria] -> arginine [mitochondria] + citrulline [cytosol] + H+ [mitochondria]
   Genes: SLC25A2
   Evidence: PMID 14598172
   MetaNetX MNXR106290

814. HMR_6311
   arginine [mitochondria] + citrulline [cytosol] + H+ [cytosol] -> arginine [cytosol] + citrulline [mitochondria] + H+ [mitochondria]
   Genes: SLC25A2
   Evidence: PMID 14598172
   MetaNetX MNXR106281

815. HMR_6323
   arginine [cytosol] + H+ [inner mitochondria] -> arginine [mitochondria] + H+ [mitochondria]
   Genes: SLC25A15 or SLC25A2
   Evidence: PMID 14598172, 18406340
   MetaNetX MNXR95954

816. HMR_6324
   arginine [mitochondria] + H+ [cytosol] -> arginine [cytosol] + H+ [mitochondria]
   Genes: SLC25A15 or SLC25A2
   Evidence: PMID 14598172, 8132483
   MetaNetX MNXR95954

817. Arginine Mitochondrial Transport via Ornithine Carrier, EC 4.3.2.1
   arginine [cytosol] + H+ [mitochondria] <-> arginine [mitochondria] + H+ [cytosol]
   Genes: SLC25A15 or SLC25A2
   Evidence: PMID 14598172
   MetaNetX MNXR95954

818. Transport of Glutamine by Y+Lat1 Or Y+Lat2 with Symporter of H
   arginine [cytosol] + glutamine [extracellular] + H+ [extracellular] -> arginine [extracellular] + glutamine [cytosol] + H+ [cytosol]
   Genes: (SLC7A6 and SLC3A2) or (SLC7A7 and SLC3A2)
   Evidence: PMID 11546643, 18195088
   MetaNetX MNXR100264

819. HMR_9592
   arginine [extracellular] + chloride [extracellular] + 2 Na+ [extracellular] -> arginine [cytosol] + chloride [cytosol] + 2 Na+ [cytosol]
   Genes: SLC6A9 or SLC6A14

820. Transport of L-Histidine by Y+Lat1 Or Y+Lat2 Transporters
   arginine [cytosol] + histidine [extracellular] + Na+ [extracellular] -> arginine [extracellular] + histidine [cytosol] + Na+ [cytosol]
   Genes: (SLC7A6 and SLC3A2) or (SLC7A7 and SLC3A2)
   Evidence: PMID 11546643, 18195088
   MetaNetX MNXR100650

821. Arginine Transport by B0At3
   arginine [extracellular] + chloride [extracellular] + Na+ [extracellular] -> arginine [cytosol] + chloride [cytosol] + Na+ [cytosol]
   Genes: CLTRN and SLC6A18

822. Transport of Histidine by Y+Lat1 Or Y+Lat2 with Symporter of H
   arginine [cytosol] + H+ [extracellular] + histidine [extracellular] -> arginine [extracellular] + H+ [cytosol] + histidine [cytosol]
   Genes: (SLC7A6 and SLC3A2) or (SLC7A7 and SLC3A2)
   Evidence: PMID 11546643, 18195088
   MetaNetX MNXR100651

823. Putrescine Export via Putrescine/Arginine Exchanger, EC 3.6.3.44
   arginine [extracellular] + putrescine [cytosol] -> arginine [cytosol] + putrescine [extracellular]
   Genes: SLC7A7 and SLC3A2

824. Transport of Leucine by Y+Lat1 Or Y+Lat2 with Symporter of H
   arginine [cytosol] + H+ [extracellular] + leucine [extracellular] -> arginine [extracellular] + H+ [cytosol] + leucine [cytosol]
   Genes: (SLC7A6 and SLC3A2) or (SLC7A7 and SLC3A2)
   Evidence: PMID 11546643, 18195088
   MetaNetX MNXR101059

825. Transport by Y+Lat-2 into Extracellular Space
   arginine [extracellular] + N1-acetylspermidine [cytosol] -> arginine [cytosol] + N1-acetylspermidine [extracellular]
   Genes: SLC7A6 and SLC3A2
   Evidence: PMID 18660501

826. Transport of Methionine by Y+Lat1 Or Y+Lat2 with Symporter of H
   arginine [cytosol] + H+ [extracellular] + methionine [extracellular] -> arginine [extracellular] + H+ [cytosol] + methionine [cytosol]
   Genes: (SLC7A6 and SLC3A2) or (SLC7A7 and SLC3A2)
   Evidence: PMID 11546643, 18195088
   MetaNetX MNXR101494

827. HMR_5073
   methionine [cytosol] -> methionine [extracellular]
   Genes: (SLC7A8 and SLC3A2) or SLC7A2 or SLC7A5 or SLC36A1 or SLC7A1 or SLC43A1 or SLC7A7 or SLC7A3 or SLC43A2
   Evidence: PMID 12930836, 16288981, 911815, 10049700, 10574970, 11389679, 11557028, 11564694, 12824232, 14574404
   MetaNetX MNXR101493

828. HMR_5324
   methionine [extracellular] + Na+ [extracellular] -> methionine [cytosol] + Na+ [cytosol]
   Genes: SLC6A15 or SLC38A1 or SLC38A2 or SLC38A4 or SLC6A19 or SLC22A5 or SLC6A14
   Evidence: PMID 12845534
   MetaNetX MNXR101492

829. HMR_5461
   glycine [cytosol] + methionine [extracellular] <-> glycine [extracellular] + methionine [cytosol]
   Genes: SLC7A5
   Evidence: PMID 14770309, 14770310
   MetaNetX MNXR105506

830. HMR_5076
   glycine [extracellular] -> glycine [cytosol]
   Genes: (SLC7A8 and SLC3A2) or SLC7A2 or SLC7A5 or SLC36A1 or SLC7A10 or SLC7A1 or SLC43A1 or SLC7A7 or SLC6A18 or SLC7A3 or SLC43A2
   Evidence: PMID 12930836, 16288981, 911815, 10049700, 10574970, 11389679, 11557028, 11564694, 12824232, 14574404
   MetaNetX MNXR100368

831. HMR_5459
   glutamine [cytosol] + glycine [extracellular] <-> glutamine [extracellular] + glycine [cytosol]
   Genes: SLC7A5
   Evidence: PMID 14770309, 14770310
   MetaNetX MNXR105505

832. HMR_5078
   glutamine [cytosol] <-> glutamine [extracellular]
   Genes: (SLC7A8 and SLC3A2) or SLC7A2 or SLC7A5 or SLC36A1 or SLC7A1 or SLC43A1 or SLC7A7 or SLC7A3 or SLC43A2
   Evidence: PMID 12930836, 16288981, 911815, 10049700, 10574970, 11389679, 11557028, 11564694, 12824232, 14574404
   MetaNetX MNXR100259

833. HMR_5308
   glutamine [extracellular] + Na+ [extracellular] -> glutamine [cytosol] + Na+ [cytosol]
   Genes: SLC6A15 or SLC1A5 or SLC38A1 or SLC38A2 or SLC38A4 or SLC6A19 or SLC6A14
   Evidence: PMID 12845534, 10823827, 11452978, 15632147
   MetaNetX MNXR100261

834. HMR_5487
   glutamine [cytosol] + serine [extracellular] <-> glutamine [extracellular] + serine [cytosol]
   Genes: SLC7A5 or SLC7A10 or SLC3A2
   Evidence: PMID 14770309, 14770310
   MetaNetX MNXR104341

835. HMR_5310
   glutamine [extracellular] + H+ [cytosol] + 2 Na+ [extracellular] -> glutamine [cytosol] + H+ [extracellular] + 2 Na+ [cytosol]
   Genes: SLC38A5 or SLC38A3
   MetaNetX MNXR100263

836. HMR_5488
   glutamine [cytosol] + methionine [extracellular] <-> glutamine [extracellular] + methionine [cytosol]
   Genes: SLC7A5
   Evidence: PMID 14770309, 14770310
   MetaNetX MNXR105529

837. HMR_5489
   glutamine [cytosol] + tryptophan [extracellular] <-> glutamine [extracellular] + tryptophan [cytosol]
   Genes: SLC7A5
   Evidence: PMID 14770309, 14770310
   MetaNetX MNXR105530

838. HMR_5490
   glutamine [cytosol] + phenylalanine [extracellular] <-> glutamine [extracellular] + phenylalanine [cytosol]
   Genes: SLC7A5
   Evidence: PMID 14770309, 14770310
   MetaNetX MNXR105531

839. HMR_5491
   glutamine [cytosol] + tyrosine [extracellular] <-> glutamine [extracellular] + tyrosine [cytosol]
   Genes: SLC7A5
   Evidence: PMID 14770309, 14770310
   MetaNetX MNXR105532

840. HMR_5492
   cysteine [cytosol] + glutamine [extracellular] <-> cysteine [extracellular] + glutamine [cytosol]
   Genes: (SLC7A10 and SLC3A2) or (SLC7A5 and SLC3A2)
   Evidence: PMID 14770309, 14770310
   MetaNetX MNXR97000

841. HMR_5084
   cysteine [extracellular] -> cysteine [cytosol]
   Genes: (SLC7A8 and SLC3A2) or SLC7A2 or SLC7A5 or SLC36A1 or SLC7A10 or SLC7A1 or SLC43A1 or SLC7A7 or SLC7A3 or SLC43A2
   Evidence: PMID 12930836, 16288981, 911815, 10049700, 10574970, 11389679, 11557028, 11564694, 12824232, 14574404
   MetaNetX MNXR97029

842. HMR_5465
   cysteine [cytosol] + glycine [extracellular] <-> cysteine [extracellular] + glycine [cytosol]
   Genes: (SLC7A8 and SLC3A2) or SLC7A5
   Evidence: PMID 14770309, 14770310
   MetaNetX MNXR97001

843. HMR_5504
   cysteine [cytosol] + serine [extracellular] <-> cysteine [extracellular] + serine [cytosol]
   Genes: SLC7A5
   Evidence: PMID 14770309, 14770310
   MetaNetX MNXR105543

844. HMR_5515
   cysteine [cytosol] + methionine [extracellular] <-> cysteine [extracellular] + methionine [cytosol]
   Genes: SLC7A5
   Evidence: PMID 14770309, 14770310
   MetaNetX MNXR105554

845. HMR_5525
   cysteine [cytosol] + tryptophan [extracellular] <-> cysteine [extracellular] + tryptophan [cytosol]
   Genes: SLC7A5
   Evidence: PMID 14770309, 14770310
   MetaNetX MNXR105563

846. HMR_5534
   cysteine [cytosol] + phenylalanine [extracellular] <-> cysteine [extracellular] + phenylalanine [cytosol]
   Genes: SLC7A5 or ABCA1
   Evidence: PMID 14770309, 14770310
   MetaNetX MNXR97006

847. HMR_5542
   cysteine [cytosol] + tyrosine [extracellular] <-> cysteine [extracellular] + tyrosine [cytosol]
   Genes: SLC7A5
   Evidence: PMID 14770309, 14770310
   MetaNetX MNXR105573

848. HMR_5550
   cysteine [extracellular] + leucine [cytosol] -> cysteine [cytosol] + leucine [extracellular]
   Genes: SLC7A9 and SLC3A1
   Evidence: PMID 14770309, 14770310
   MetaNetX MNXR105581

849. HMR_5551
   cysteine [cytosol] + proline [extracellular] <-> cysteine [extracellular] + proline [cytosol]
   Genes: SLC7A5
   Evidence: PMID 14770309, 14770310
   MetaNetX MNXR105582

850. HMR_5552
   asparagine [cytosol] + cysteine [extracellular] <-> asparagine [extracellular] + cysteine [cytosol]
   Genes: SLC7A5
   Evidence: PMID 14770309, 14770310
   MetaNetX MNXR105583

851. HMR_5088
   asparagine [extracellular] -> asparagine [cytosol]
   Genes: (SLC7A8 and SLC3A2) or SLC7A2 or SLC7A5 or SLC36A1 or SLC7A1 or SLC43A1 or SLC7A7 or SLC7A3 or SLC43A2
   Evidence: PMID 12930836, 16288981, 911815, 10049700, 10574970, 11389679, 11557028, 11564694, 12824232, 14574404
   MetaNetX MNXR96069

852. HMR_5468
   asparagine [cytosol] + glycine [extracellular] <-> asparagine [extracellular] + glycine [cytosol]
   Genes: SLC7A5
   Evidence: PMID 14770309, 14770310
   MetaNetX MNXR105512

853. HMR_5311
   asparagine [extracellular] + Na+ [extracellular] -> asparagine [cytosol] + Na+ [cytosol]
   Genes: SLC6A15 or SLC38A1 or SLC38A2 or SLC38A4 or SLC6A14
   Evidence: PMID 12845534, 10823827, 11452978, 15632147
   MetaNetX MNXR96057

854. HMR_5495
   asparagine [cytosol] + glutamine [extracellular] <-> asparagine [extracellular] + glutamine [cytosol]
   Genes: SLC7A5
   Evidence: PMID 14770309, 14770310
   MetaNetX MNXR105535

855. HMR_5313
   asparagine [extracellular] + H+ [cytosol] + 2 Na+ [extracellular] -> asparagine [cytosol] + H+ [extracellular] + 2 Na+ [cytosol]
   Genes: SLC38A5 or SLC38A3
   MetaNetX MNXR96068

856. HMR_5507
   asparagine [cytosol] + serine [extracellular] <-> asparagine [extracellular] + serine [cytosol]
   Genes: SLC7A5
   Evidence: PMID 14770309, 14770310
   MetaNetX MNXR105546

857. HMR_5518
   asparagine [cytosol] + methionine [extracellular] <-> asparagine [extracellular] + methionine [cytosol]
   Genes: SLC7A5
   Evidence: PMID 14770309, 14770310
   MetaNetX MNXR105556

858. HMR_5528
   asparagine [cytosol] + tryptophan [extracellular] <-> asparagine [extracellular] + tryptophan [cytosol]
   Genes: SLC7A5 or ABCA1
   Evidence: PMID 14770309, 14770310
   MetaNetX MNXR105566

859. HMR_5537
   asparagine [cytosol] + phenylalanine [extracellular] <-> asparagine [extracellular] + phenylalanine [cytosol]
   Genes: SLC7A5 or ABCA1
   Evidence: PMID 14770309, 14770310
   MetaNetX MNXR96058

860. HMR_5545
   asparagine [cytosol] + tyrosine [extracellular] <-> asparagine [extracellular] + tyrosine [cytosol]
   Genes: SLC7A5
   Evidence: PMID 14770309, 14770310
   MetaNetX MNXR105576

861. HMR_5558
   asparagine [cytosol] + leucine [extracellular] <-> asparagine [extracellular] + leucine [cytosol]
   Genes: SLC7A5
   Evidence: PMID 14770309, 14770310
   MetaNetX MNXR105589

862. HMR_5563
   asparagine [cytosol] + proline [extracellular] <-> asparagine [extracellular] + proline [cytosol]
   Genes: SLC7A5
   Evidence: PMID 14770309, 14770310
   MetaNetX MNXR105592

863. HMR_5568
   asparagine [cytosol] + valine [extracellular] <-> asparagine [extracellular] + valine [cytosol]
   Genes: SLC7A5
   Evidence: PMID 14770309, 14770310
   MetaNetX MNXR105597

864. HMR_5569
   asparagine [cytosol] + threonine [extracellular] <-> asparagine [extracellular] + threonine [cytosol]
   Genes: SLC7A5
   Evidence: PMID 14770309, 14770310
   MetaNetX MNXR105598

865. HMR_5570
   asparagine [cytosol] + homoserine [extracellular] <-> asparagine [extracellular] + homoserine [cytosol]
   Genes: SLC7A5
   Evidence: PMID 14770309, 14770310
   MetaNetX MNXR105599

866. HMR_5571
   asparagine [cytosol] + isoleucine [extracellular] <-> asparagine [extracellular] + isoleucine [cytosol]
   Genes: SLC7A5
   Evidence: PMID 14770309, 14770310
   MetaNetX MNXR105600

867. HMR_5752
   asparagine [extracellular] + glycine [cytosol] + Na+ [extracellular] -> asparagine [cytosol] + glycine [extracellular] + Na+ [cytosol]
   Genes: SLC7A6
   Evidence: PMID 14770309, 14770310
   MetaNetX MNXR105759

868. HMR_5597
   asparagine [cytosol] + glycine [extracellular] + Na+ [extracellular] -> asparagine [extracellular] + glycine [cytosol] + Na+ [cytosol]
   Genes: SLC7A6 or SLC7A5
   Evidence: PMID 14770309, 14770310
   MetaNetX MNXR105624

869. HMR_5754
   asparagine [extracellular] + glutamine [cytosol] + Na+ [extracellular] -> asparagine [cytosol] + glutamine [extracellular] + Na+ [cytosol]
   Genes: SLC7A6 or SLC1A5
   Evidence: PMID 14770309, 14770310
   MetaNetX MNXR96055

870. HMR_5627
   asparagine [cytosol] + glutamine [extracellular] + Na+ [extracellular] -> asparagine [extracellular] + glutamine [cytosol] + Na+ [cytosol]
   Genes: SLC7A6 or SLC1A5
   Evidence: PMID 14770309, 14770310
   MetaNetX MNXR100247

871. HMR_5755
   asparagine [extracellular] + Na+ [extracellular] + serine [cytosol] -> asparagine [cytosol] + Na+ [cytosol] + serine [extracellular]
   Genes: SLC7A6 or SLC1A5
   Evidence: PMID 14770309, 14770310
   MetaNetX MNXR96061

872. HMR_5642
   asparagine [cytosol] + Na+ [extracellular] + serine [extracellular] -> asparagine [extracellular] + Na+ [cytosol] + serine [cytosol]
   Genes: SLC7A6 or SLC1A5
   Evidence: PMID 14770309, 14770310
   MetaNetX MNXR104331

873. HMR_5756
   asparagine [extracellular] + methionine [cytosol] + Na+ [extracellular] -> asparagine [cytosol] + methionine [extracellular] + Na+ [cytosol]
   Genes: SLC7A6
   Evidence: PMID 14770309, 14770310
   MetaNetX MNXR105760

874. HMR_5657
   asparagine [cytosol] + methionine [extracellular] + Na+ [extracellular] -> asparagine [extracellular] + methionine [cytosol] + Na+ [cytosol]
   Genes: SLC7A6 or SLC7A5
   Evidence: PMID 14770309, 14770310
   MetaNetX MNXR105669

875. HMR_5757
   asparagine [extracellular] + Na+ [extracellular] + tryptophan [cytosol] -> asparagine [cytosol] + Na+ [cytosol] + tryptophan [extracellular]
   Genes: SLC7A6
   Evidence: PMID 14770309, 14770310
   MetaNetX MNXR105761

876. HMR_5672
   asparagine [cytosol] + Na+ [extracellular] + tryptophan [extracellular] -> asparagine [extracellular] + Na+ [cytosol] + tryptophan [cytosol]
   Genes: SLC7A6 or SLC7A5
   Evidence: PMID 14770309, 14770310
   MetaNetX MNXR105684

877. HMR_5758
   asparagine [extracellular] + Na+ [extracellular] + phenylalanine [cytosol] -> asparagine [cytosol] + Na+ [cytosol] + phenylalanine [extracellular]
   Genes: SLC7A6
   Evidence: PMID 14770309, 14770310
   MetaNetX MNXR105762

878. HMR_5687
   asparagine [cytosol] + Na+ [extracellular] + phenylalanine [extracellular] -> asparagine [extracellular] + Na+ [cytosol] + phenylalanine [cytosol]
   Genes: SLC7A6
   Evidence: PMID 14770309, 14770310
   MetaNetX MNXR105699

879. HMR_5759
   asparagine [extracellular] + Na+ [extracellular] + tyrosine [cytosol] -> asparagine [cytosol] + Na+ [cytosol] + tyrosine [extracellular]
   Genes: SLC7A6
   Evidence: PMID 14770309, 14770310
   MetaNetX MNXR105763

880. HMR_5702
   asparagine [cytosol] + Na+ [extracellular] + tyrosine [extracellular] -> asparagine [extracellular] + Na+ [cytosol] + tyrosine [cytosol]
   Genes: SLC7A6
   Evidence: PMID 14770309, 14770310
   MetaNetX MNXR105714

881. HMR_5760
   asparagine [extracellular] + cysteine [cytosol] + Na+ [extracellular] -> asparagine [cytosol] + cysteine [extracellular] + Na+ [cytosol]
   Genes: SLC7A6 or SLC1A5
   Evidence: PMID 14770309, 14770310
   MetaNetX MNXR96054

882. HMR_5717
   asparagine [cytosol] + cysteine [extracellular] + Na+ [extracellular] -> asparagine [extracellular] + cysteine [cytosol] + Na+ [cytosol]
   Genes: SLC7A6 or SLC1A5 or SLC1A4
   Evidence: PMID 14770309, 14770310
   MetaNetX MNXR96989

883. HMR_5761
   asparagine [extracellular] + leucine [cytosol] + Na+ [extracellular] -> asparagine [cytosol] + leucine [extracellular] + Na+ [cytosol]
   Genes: SLC7A6
   Evidence: PMID 14770309, 14770310
   MetaNetX MNXR105764

884. HMR_5732
   asparagine [cytosol] + leucine [extracellular] + Na+ [extracellular] -> asparagine [extracellular] + leucine [cytosol] + Na+ [cytosol]
   Genes: SLC7A6
   Evidence: PMID 14770309, 14770310
   MetaNetX MNXR105739

885. HMR_5762
   asparagine [extracellular] + Na+ [extracellular] + proline [cytosol] -> asparagine [cytosol] + Na+ [cytosol] + proline [extracellular]
   Genes: SLC7A6
   Evidence: PMID 14770309, 14770310
   MetaNetX MNXR105765

886. HMR_5747
   asparagine [cytosol] + Na+ [extracellular] + proline [extracellular] -> asparagine [extracellular] + Na+ [cytosol] + proline [cytosol]
   Genes: SLC7A6
   Evidence: PMID 14770309, 14770310
   MetaNetX MNXR105754

887. HMR_5763
   asparagine [extracellular] + Na+ [extracellular] + valine [cytosol] -> asparagine [cytosol] + Na+ [cytosol] + valine [extracellular]
   Genes: SLC7A6
   Evidence: PMID 14770309, 14770310
   MetaNetX MNXR105766

888. HMR_5778
   asparagine [cytosol] + Na+ [extracellular] + valine [extracellular] -> asparagine [extracellular] + Na+ [cytosol] + valine [cytosol]
   Genes: SLC7A6
   Evidence: PMID 14770309, 14770310
   MetaNetX MNXR105780

889. HMR_5764
   asparagine [extracellular] + Na+ [extracellular] + threonine [cytosol] -> asparagine [cytosol] + Na+ [cytosol] + threonine [extracellular]
   Genes: SLC7A6 or SLC1A5
   Evidence: PMID 14770309, 14770310
   MetaNetX MNXR96062

890. HMR_5793
   asparagine [cytosol] + Na+ [extracellular] + threonine [extracellular] -> asparagine [extracellular] + Na+ [cytosol] + threonine [cytosol]
   Genes: SLC7A6 or SLC1A5
   Evidence: PMID 14770309, 14770310
   MetaNetX MNXR104836

891. HMR_5765
   asparagine [extracellular] + homoserine [cytosol] + Na+ [extracellular] -> asparagine [cytosol] + homoserine [extracellular] + Na+ [cytosol]
   Genes: SLC7A6
   Evidence: PMID 14770309, 14770310
   MetaNetX MNXR105767

892. HMR_5808
   asparagine [cytosol] + homoserine [extracellular] + Na+ [extracellular] -> asparagine [extracellular] + homoserine [cytosol] + Na+ [cytosol]
   Genes: SLC7A6
   Evidence: PMID 14770309, 14770310
   MetaNetX MNXR105805

893. HMR_5766
   asparagine [extracellular] + isoleucine [cytosol] + Na+ [extracellular] -> asparagine [cytosol] + isoleucine [extracellular] + Na+ [cytosol]
   Genes: SLC7A6
   Evidence: PMID 14770309, 14770310
   MetaNetX MNXR105768

894. HMR_5823
   asparagine [cytosol] + isoleucine [extracellular] + Na+ [extracellular] -> asparagine [extracellular] + isoleucine [cytosol] + Na+ [cytosol]
   Genes: SLC7A6
   Evidence: PMID 14770309, 14770310
   MetaNetX MNXR105820

895. HMR_5882
   asparagine [extracellular] + lysine [cytosol] + Na+ [extracellular] -> asparagine [cytosol] + lysine [extracellular] + Na+ [cytosol]
   Genes: SLC7A6
   Evidence: PMID 14770309, 14770310
   MetaNetX MNXR105878

896. HMR_5918
   asparagine [cytosol] + lysine [extracellular] -> asparagine [extracellular] + lysine [cytosol]
   Genes: SLC7A9 and SLC7A6 and SLC3A1
   Evidence: PMID 14770309, 14770310
   MetaNetX MNXR105914

897. HMR_5884
   asparagine [extracellular] + Na+ [extracellular] + ornithine [cytosol] -> asparagine [cytosol] + Na+ [cytosol] + ornithine [extracellular]
   Genes: SLC7A6
   Evidence: PMID 14770309, 14770310
   MetaNetX MNXR105880

898. HMR_5950
   asparagine [cytosol] + ornithine [extracellular] -> asparagine [extracellular] + ornithine [cytosol]
   Genes: SLC7A9 and SLC7A6 and SLC3A1
   Evidence: PMID 14770309, 14770310
   MetaNetX MNXR105944

899. HMR_5885
   asparagine [extracellular] + histidine [cytosol] + Na+ [extracellular] -> asparagine [cytosol] + histidine [extracellular] + Na+ [cytosol]
   Genes: SLC7A6
   Evidence: PMID 14770309, 14770310
   MetaNetX MNXR105881

900. HMR_5966
   asparagine [cytosol] + histidine [extracellular] -> asparagine [extracellular] + histidine [cytosol]
   Genes: SLC7A9 and SLC7A6 and SLC3A1
   Evidence: PMID 14770309, 14770310
   MetaNetX MNXR105960

901. HMR_5886
   asparagine [extracellular] + citrulline [cytosol] + Na+ [extracellular] -> asparagine [cytosol] + citrulline [extracellular] + Na+ [cytosol]
   Genes: SLC7A6
   Evidence: PMID 14770309, 14770310
   MetaNetX MNXR105882

902. HMR_5982
   asparagine [cytosol] + citrulline [extracellular] -> asparagine [extracellular] + citrulline [cytosol]
   Genes: SLC7A9 and SLC7A6 and SLC3A1
   Evidence: PMID 14770309, 14770310
   MetaNetX MNXR105976

903. HMR_6382
   asparagine [extracellular] + H+ [cytosol] + Na+ [extracellular] -> asparagine [cytosol] + H+ [extracellular] + Na+ [cytosol]
   Genes: SLC38A5 or SLC38A1 or SLC38A2 or SLC38A4 or SLC6A14
   Evidence: PMID 12845534
   MetaNetX MNXR96057

904. HMR_5096
   asparagine [cytosol] -> asparagine [mitochondria]
   Evidence: PMID 11452978
   MetaNetX MNXR96069

905. Transport of L-Asparagine by Atb0 Transporter
   asparagine [extracellular] + chloride [extracellular] + 2 Na+ [extracellular] -> asparagine [cytosol] + chloride [cytosol] + 2 Na+ [cytosol]
   Genes: SLC6A14
   Evidence: PMID 18195088
   MetaNetX MNXR96053

906. Asparagine Transport by B0At3
   asparagine [extracellular] + chloride [extracellular] + Na+ [extracellular] -> asparagine [cytosol] + chloride [cytosol] + Na+ [cytosol]
   Genes: CLTRN and SLC6A18

907. HMR_4849
   citrulline [cytosol] <-> citrulline [extracellular]
   Genes: SLC7A2
   Evidence: PMID 14770310, 11004451, 15465786, 16082501, 17466261, 7718542, 10049700, 10072483, 10391915, 10574970, 11311135, 11389679, 11557028, 11564694, 11742812, 11827462, 12117417, 12824232, 14574404, 7690540, 9751058, 9759917, 12883891, 16288981, 1904693, 4424190, 6432599, 9868191
   MetaNetX MNXR96735

908. HMR_4995
   citrulline [extracellular] + H+ [extracellular] + ornithine [cytosol] -> citrulline [cytosol] + H+ [cytosol] + ornithine [extracellular]
   Evidence: PMID 14770309, 14770310
   MetaNetX MNXR105405

909. HMR_5581
   citrulline [cytosol] + lysine [extracellular] <-> citrulline [extracellular] + lysine [cytosol]
   Genes: SLC7A6 or SLC7A5
   Evidence: PMID 14770309, 14770310
   MetaNetX MNXR105609

910. HMR_5586
   citrulline [cytosol] + histidine [extracellular] <-> citrulline [extracellular] + histidine [cytosol]
   Genes: SLC7A6 or SLC7A5
   Evidence: PMID 14770309, 14770310
   MetaNetX MNXR105613

911. HMR_5971
   citrulline [extracellular] + glycine [cytosol] -> citrulline [cytosol] + glycine [extracellular]
   Genes: SLC7A9 and SLC7A6 and SLC3A1
   Evidence: PMID 14770309, 14770310
   MetaNetX MNXR105965

912. HMR_5831
   citrulline [cytosol] + glycine [extracellular] + Na+ [extracellular] -> citrulline [extracellular] + glycine [cytosol] + Na+ [cytosol]
   Genes: SLC7A6
   Evidence: PMID 14770309, 14770310
   MetaNetX MNXR105828

913. HMR_5973
   citrulline [extracellular] + glutamine [cytosol] -> citrulline [cytosol] + glutamine [extracellular]
   Genes: SLC7A9 and SLC7A6 and SLC3A1
   Evidence: PMID 14770309, 14770310
   MetaNetX MNXR105967

914. HMR_5841
   citrulline [cytosol] + glutamine [extracellular] + Na+ [extracellular] -> citrulline [extracellular] + glutamine [cytosol] + Na+ [cytosol]
   Genes: SLC7A6
   Evidence: PMID 14770309, 14770310
   MetaNetX MNXR105838

915. HMR_5974
   citrulline [extracellular] + serine [cytosol] -> citrulline [cytosol] + serine [extracellular]
   Genes: SLC7A9 and SLC7A6 and SLC3A1
   Evidence: PMID 14770309, 14770310
   MetaNetX MNXR105968

916. HMR_5846
   citrulline [cytosol] + Na+ [extracellular] + serine [extracellular] -> citrulline [extracellular] + Na+ [cytosol] + serine [cytosol]
   Genes: SLC7A6
   Evidence: PMID 14770309, 14770310
   MetaNetX MNXR105842

917. HMR_5975
   citrulline [extracellular] + methionine [cytosol] -> citrulline [cytosol] + methionine [extracellular]
   Genes: SLC7A9 and SLC7A6 and SLC3A1
   Evidence: PMID 14770309, 14770310
   MetaNetX MNXR105969

918. HMR_5851
   citrulline [cytosol] + methionine [extracellular] + Na+ [extracellular] -> citrulline [extracellular] + methionine [cytosol] + Na+ [cytosol]
   Genes: SLC7A6
   Evidence: PMID 14770309, 14770310
   MetaNetX MNXR105847

919. HMR_5976
   citrulline [extracellular] + tryptophan [cytosol] -> citrulline [cytosol] + tryptophan [extracellular]
   Genes: SLC7A9 and SLC7A6 and SLC3A1
   Evidence: PMID 14770309, 14770310
   MetaNetX MNXR105970

920. HMR_5856
   citrulline [cytosol] + Na+ [extracellular] + tryptophan [extracellular] -> citrulline [extracellular] + Na+ [cytosol] + tryptophan [cytosol]
   Genes: SLC7A6
   Evidence: PMID 14770309, 14770310
   MetaNetX MNXR105852

921. HMR_5977
   citrulline [extracellular] + phenylalanine [cytosol] -> citrulline [cytosol] + phenylalanine [extracellular]
   Genes: SLC7A9 and SLC7A6 and SLC3A1
   Evidence: PMID 14770309, 14770310
   MetaNetX MNXR105971

922. HMR_5861
   citrulline [cytosol] + Na+ [extracellular] + phenylalanine [extracellular] -> citrulline [extracellular] + Na+ [cytosol] + phenylalanine [cytosol]
   Genes: SLC7A6
   Evidence: PMID 14770309, 14770310
   MetaNetX MNXR105857

923. HMR_5978
   citrulline [extracellular] + tyrosine [cytosol] -> citrulline [cytosol] + tyrosine [extracellular]
   Genes: SLC7A9 and SLC7A6 and SLC3A1
   Evidence: PMID 14770309, 14770310
   MetaNetX MNXR105972

924. HMR_5866
   citrulline [cytosol] + Na+ [extracellular] + tyrosine [extracellular] -> citrulline [extracellular] + Na+ [cytosol] + tyrosine [cytosol]
   Genes: SLC7A6
   Evidence: PMID 14770309, 14770310
   MetaNetX MNXR105862

925. HMR_5979
   citrulline [extracellular] + cysteine [cytosol] -> citrulline [cytosol] + cysteine [extracellular]
   Genes: SLC7A9 and SLC7A6 and SLC3A1
   Evidence: PMID 14770309, 14770310
   MetaNetX MNXR105973

926. HMR_5871
   citrulline [cytosol] + cysteine [extracellular] + Na+ [extracellular] -> citrulline [extracellular] + cysteine [cytosol] + Na+ [cytosol]
   Genes: SLC7A6
   Evidence: PMID 14770309, 14770310
   MetaNetX MNXR105867

927. HMR_5980
   citrulline [extracellular] + leucine [cytosol] -> citrulline [cytosol] + leucine [extracellular]
   Genes: SLC7A9 and SLC7A6 and SLC3A1
   Evidence: PMID 14770309, 14770310
   MetaNetX MNXR105974

928. HMR_5876
   citrulline [cytosol] + leucine [extracellular] + Na+ [extracellular] -> citrulline [extracellular] + leucine [cytosol] + Na+ [cytosol]
   Genes: SLC7A6
   Evidence: PMID 14770309, 14770310
   MetaNetX MNXR105872

929. HMR_5981
   citrulline [extracellular] + proline [cytosol] -> citrulline [cytosol] + proline [extracellular]
   Genes: SLC7A9 and SLC7A6 and SLC3A1
   Evidence: PMID 14770309, 14770310
   MetaNetX MNXR105975

930. HMR_5881
   citrulline [cytosol] + Na+ [extracellular] + proline [extracellular] -> citrulline [extracellular] + Na+ [cytosol] + proline [cytosol]
   Genes: SLC7A6
   Evidence: PMID 14770309, 14770310
   MetaNetX MNXR105877

931. HMR_5983
   citrulline [extracellular] + valine [cytosol] -> citrulline [cytosol] + valine [extracellular]
   Genes: SLC7A9 and SLC7A6 and SLC3A1
   Evidence: PMID 14770309, 14770310
   MetaNetX MNXR105977

932. HMR_5891
   citrulline [cytosol] + Na+ [extracellular] + valine [extracellular] -> citrulline [extracellular] + Na+ [cytosol] + valine [cytosol]
   Genes: SLC7A6
   Evidence: PMID 14770309, 14770310
   MetaNetX MNXR105887

933. HMR_5984
   citrulline [extracellular] + threonine [cytosol] -> citrulline [cytosol] + threonine [extracellular]
   Genes: SLC7A9 and SLC7A6 and SLC3A1
   Evidence: PMID 14770309, 14770310
   MetaNetX MNXR105978

934. HMR_5896
   citrulline [cytosol] + Na+ [extracellular] + threonine [extracellular] -> citrulline [extracellular] + Na+ [cytosol] + threonine [cytosol]
   Genes: SLC7A6
   Evidence: PMID 14770309, 14770310
   MetaNetX MNXR105892

935. HMR_5985
   citrulline [extracellular] + homoserine [cytosol] -> citrulline [cytosol] + homoserine [extracellular]
   Genes: SLC7A9 and SLC7A6 and SLC3A1
   Evidence: PMID 14770309, 14770310
   MetaNetX MNXR105979

936. HMR_5901
   citrulline [cytosol] + homoserine [extracellular] + Na+ [extracellular] -> citrulline [extracellular] + homoserine [cytosol] + Na+ [cytosol]
   Genes: SLC7A6
   Evidence: PMID 14770309, 14770310
   MetaNetX MNXR105897

937. HMR_5986
   citrulline [extracellular] + isoleucine [cytosol] -> citrulline [cytosol] + isoleucine [extracellular]
   Genes: SLC7A9 and SLC7A6 and SLC3A1
   Evidence: PMID 14770309, 14770310
   MetaNetX MNXR105980

938. HMR_5906
   citrulline [cytosol] + isoleucine [extracellular] + Na+ [extracellular] -> citrulline [extracellular] + isoleucine [cytosol] + Na+ [cytosol]
   Genes: SLC7A6
   Evidence: PMID 14770309, 14770310
   MetaNetX MNXR105902

939. Amino Acid-Polyamine-Organocation (Apc) Tcdb:2.A.3.8.15
   citrulline [cytosol] + ornithine [extracellular] <-> citrulline [extracellular] + ornithine [cytosol]
   Genes: SLC7A9
   Evidence: PMID 14770309, 14770310
   MetaNetX MNXR105405

940. HMR_5579
   lysine [cytosol] + ornithine [extracellular] <-> lysine [extracellular] + ornithine [cytosol]
   Genes: SLC7A6 or SLC7A5
   Evidence: PMID 14770309, 14770310
   MetaNetX MNXR105607

941. HMR_5071
   lysine [extracellular] -> lysine [cytosol]
   Genes: SLC7A2 or SLC38A4 or SLC7A1 or SLC7A3
   Evidence: PMID 17466261, 7718542, 10049700, 10072483, 10391915, 10574970, 11004451, 11311135, 11389679, 11557028, 11564694, 11742812, 11827462, 12117417, 12824232, 14574404, 14770310, 7690540, 9751058, 9759917, 12883891, 16288981, 1904693, 4424190, 6432599, 9868191, 15465786, 16082501
   MetaNetX MNXR101269

942. HMR_5580
   histidine [cytosol] + lysine [extracellular] <-> histidine [extracellular] + lysine [cytosol]
   Genes: SLC7A6 or SLC7A5
   Evidence: PMID 14770309, 14770310
   MetaNetX MNXR105608

943. HMR_5070
   histidine [cytosol] <-> histidine [extracellular]
   Genes: (SLC7A8 and SLC3A2) or SLC7A2 or SLC7A5 or SLC36A1 or SLC7A1 or SLC43A1 or SLC7A7 or SLC7A3 or SLC43A2
   Evidence: PMID 14770310, 11004451, 15465786, 16082501, 17466261, 7718542, 10049700, 10072483, 10391915, 10574970, 11311135, 11389679, 11557028, 11564694, 11742812, 11827462, 12117417, 12824232, 14574404, 7690540, 9751058, 9759917, 12883891, 16288981, 1904693, 4424190, 6432599, 9868191
   MetaNetX MNXR100649

944. HMR_5333
   histidine [extracellular] + Na+ [extracellular] -> histidine [cytosol] + Na+ [cytosol]
   Genes: SLC38A2 or SLC38A4 or SLC6A14
   Evidence: PMID 10823827, 12845534
   MetaNetX MNXR100646

945. HMR_5585
   histidine [cytosol] + ornithine [extracellular] <-> histidine [extracellular] + ornithine [cytosol]
   Genes: SLC7A6 or SLC7A5
   Evidence: PMID 14770309, 14770310
   MetaNetX MNXR105612

946. HMR_5335
   H+ [cytosol] + histidine [extracellular] + 2 Na+ [extracellular] -> H+ [extracellular] + histidine [cytosol] + 2 Na+ [cytosol]
   Genes: SLC38A3
   MetaNetX MNXR100648

947. HMR_5830
   glycine [extracellular] + histidine [cytosol] + Na+ [extracellular] -> glycine [cytosol] + histidine [extracellular] + Na+ [cytosol]
   Genes: SLC7A6
   Evidence: PMID 14770309, 14770310
   MetaNetX MNXR105827

948. HMR_5460
   glycine [cytosol] + serine [extracellular] <-> glycine [extracellular] + serine [cytosol]
   Genes: SLC7A5 or SLC7A10 or SLC3A2
   Evidence: PMID 14770309, 14770310
   MetaNetX MNXR104342

949. HMR_5320
   glycine [extracellular] + Na+ [extracellular] -> glycine [cytosol] + Na+ [cytosol]
   Genes: SLC38A1 or SLC38A2 or SLC38A4 or SLC6A19 or SLC6A14
   Evidence: PMID 12845534, 10823827, 11452978, 15632147
   MetaNetX MNXR100351

950. HMR_5462
   glycine [cytosol] + tryptophan [extracellular] <-> glycine [extracellular] + tryptophan [cytosol]
   Genes: SLC7A5
   Evidence: PMID 14770309, 14770310
   MetaNetX MNXR105507

951. HMR_5463
   glycine [cytosol] + phenylalanine [extracellular] <-> glycine [extracellular] + phenylalanine [cytosol]
   Genes: SLC7A5
   Evidence: PMID 14770309, 14770310
   MetaNetX MNXR105508

952. HMR_5464
   glycine [cytosol] + tyrosine [extracellular] <-> glycine [extracellular] + tyrosine [cytosol]
   Genes: SLC7A5
   Evidence: PMID 14770309, 14770310
   MetaNetX MNXR105509

953. HMR_5466
   glycine [cytosol] + leucine [extracellular] <-> glycine [extracellular] + leucine [cytosol]
   Genes: SLC7A5
   Evidence: PMID 14770309, 14770310
   MetaNetX MNXR105510

954. HMR_5467
   glycine [cytosol] + proline [extracellular] <-> glycine [extracellular] + proline [cytosol]
   Genes: SLC7A5
   Evidence: PMID 14770309, 14770310
   MetaNetX MNXR105511

955. HMR_5469
   glycine [cytosol] + valine [extracellular] <-> glycine [extracellular] + valine [cytosol]
   Genes: SLC7A5
   Evidence: PMID 14770309, 14770310
   MetaNetX MNXR105513

956. HMR_5470
   glycine [cytosol] + threonine [extracellular] <-> glycine [extracellular] + threonine [cytosol]
   Genes: SLC7A5 or SLC7A10 or SLC3A2
   Evidence: PMID 14770309, 14770310
   MetaNetX MNXR104841

957. HMR_5471
   glycine [cytosol] + homoserine [extracellular] <-> glycine [extracellular] + homoserine [cytosol]
   Genes: SLC7A5
   Evidence: PMID 14770309, 14770310
   MetaNetX MNXR105514

958. HMR_5472
   glycine [cytosol] + isoleucine [extracellular] <-> glycine [extracellular] + isoleucine [cytosol]
   Genes: SLC7A5
   Evidence: PMID 14770309, 14770310
   MetaNetX MNXR105515

959. HMR_5588
   glutamine [cytosol] + glycine [extracellular] + Na+ [extracellular] -> glutamine [extracellular] + glycine [cytosol] + Na+ [cytosol]
   Genes: SLC7A6 or SLC7A5
   Evidence: PMID 14770309, 14770310
   MetaNetX MNXR105615

960. HMR_5493
   glutamine [cytosol] + leucine [extracellular] <-> glutamine [extracellular] + leucine [cytosol]
   Genes: SLC7A5
   Evidence: PMID 14770309, 14770310
   MetaNetX MNXR105533

961. HMR_5494
   glutamine [cytosol] + proline [extracellular] <-> glutamine [extracellular] + proline [cytosol]
   Genes: SLC7A5
   Evidence: PMID 14770309, 14770310
   MetaNetX MNXR105534

962. HMR_5496
   glutamine [cytosol] + valine [extracellular] <-> glutamine [extracellular] + valine [cytosol]
   Genes: SLC7A5
   Evidence: PMID 14770309, 14770310
   MetaNetX MNXR105536

963. HMR_5497
   glutamine [cytosol] + threonine [extracellular] <-> glutamine [extracellular] + threonine [cytosol]
   Genes: SLC7A5 or SLC7A10 or SLC3A2
   Evidence: PMID 14770309, 14770310
   MetaNetX MNXR104840

964. HMR_5498
   glutamine [cytosol] + homoserine [extracellular] <-> glutamine [extracellular] + homoserine [cytosol]
   Genes: SLC7A5
   Evidence: PMID 14770309, 14770310
   MetaNetX MNXR105537

965. HMR_5499
   glutamine [cytosol] + isoleucine [extracellular] <-> glutamine [extracellular] + isoleucine [cytosol]
   Genes: SLC7A5
   Evidence: PMID 14770309, 14770310
   MetaNetX MNXR105538

966. HMR_5617
   glutamine [extracellular] + glycine [cytosol] + Na+ [extracellular] -> glutamine [cytosol] + glycine [extracellular] + Na+ [cytosol]
   Genes: SLC7A6 or SLC7A5
   Evidence: PMID 14770309, 14770310
   MetaNetX MNXR105639

967. HMR_5634
   glutamine [cytosol] + Na+ [extracellular] + serine [extracellular] -> glutamine [extracellular] + Na+ [cytosol] + serine [cytosol]
   Genes: SLC7A6 or SLC1A5
   Evidence: PMID 14770309, 14770310
   MetaNetX MNXR104340

968. HMR_5619
   glutamine [extracellular] + Na+ [extracellular] + serine [cytosol] -> glutamine [cytosol] + Na+ [cytosol] + serine [extracellular]
   Genes: SLC7A6 or SLC1A5
   Evidence: PMID 14770309, 14770310
   MetaNetX MNXR100251

969. HMR_5649
   glutamine [cytosol] + methionine [extracellular] + Na+ [extracellular] -> glutamine [extracellular] + methionine [cytosol] + Na+ [cytosol]
   Genes: SLC7A6 or SLC7A5
   Evidence: PMID 14770309, 14770310
   MetaNetX MNXR105661

970. HMR_5620
   glutamine [extracellular] + methionine [cytosol] + Na+ [extracellular] -> glutamine [cytosol] + methionine [extracellular] + Na+ [cytosol]
   Genes: SLC7A6 or SLC7A5
   Evidence: PMID 14770309, 14770310
   MetaNetX MNXR105640

971. HMR_5664
   glutamine [cytosol] + Na+ [extracellular] + tryptophan [extracellular] -> glutamine [extracellular] + Na+ [cytosol] + tryptophan [cytosol]
   Genes: SLC7A6 or SLC7A5
   Evidence: PMID 14770309, 14770310
   MetaNetX MNXR105676